A KEGG organism pathway
Organism: Acholeplasma laidlawii (Prokaryotes > Bacteria > Mycoplasmatota > Acholeplasma)
Derived from the reference map by orthology, which does not show that the pathway is active here.

Reaction sequence 1 (genes listed for only part of it):
Step 1: ADP => dADP. dADP + Thioredoxin disulfide + H2O <=> Thioredoxin + ADP (R02017, EC 1.17.4.1). Catalysed by ribonucleoside-diphosphate reductase alpha chain: nrdE (ACL_1290); ribonucleoside-diphosphate reductase beta chain: nrdF (ACL_1289).
Step 2: dADP <=> dATP. Reaction R01137. No gene is listed for this step.
Step 3: New starting compound: GDP => dGDP. dGDP + Thioredoxin disulfide + H2O <=> GDP + Thioredoxin (R02019, EC 1.17.4.1). Catalysed by ribonucleoside-diphosphate reductase alpha chain: nrdE; ribonucleoside-diphosphate reductase beta chain: nrdF.
Step 4: dGDP <=> dGTP. Reaction R01857. No gene is listed for this step.
Step 5: New starting compound: CDP => dCDP. dCDP + Thioredoxin disulfide + H2O <=> Thioredoxin + CDP (R02024, EC 1.17.4.1). Catalysed by ribonucleoside-diphosphate reductase alpha chain: nrdE; ribonucleoside-diphosphate reductase beta chain: nrdF.
Step 6: dCDP <=> dCTP. Reaction R02326. No gene is listed for this step.
Step 7: New starting compound: UDP <=> dUDP. dUDP + Thioredoxin disulfide + H2O <=> Thioredoxin + UDP (R02018, EC 1.17.4.1). Catalysed by ribonucleoside-diphosphate reductase alpha chain: nrdE; ribonucleoside-diphosphate reductase beta chain: nrdF.
Step 8: dUDP <=> dUTP. Reaction R02331. No gene is listed for this step.

Reaction sequence 2 (genes listed for only part of it):
Step 1: UDP <=> dUDP. Reaction R02018 (nrdE, nrdF), as in step 7 of reaction sequence 1.
Step 2: dUDP <=> dUTP. Reaction R02331. No gene is listed for this step.
Step 3: dUTP => dUMP. dUTP + H2O <=> dUMP + Diphosphate (R02100, EC 3.6.1.23). Catalysed by dUTP diphosphatase: dut (ACL_1158).
Step 4: dUMP => dTMP. dUMP + 5,10-Methylenetetrahydrofolate <=> Dihydrofolate + dTMP (R02101, EC 2.1.1.45). Catalysed by thymidylate synthase: thyA (ACL_0691).
Step 5: dTMP => dTDP. ATP + dTMP <=> ADP + dTDP (R02094, EC 2.7.4.9). Catalysed by dTMP kinase: tmk (ACL_0127).
Step 6: dTDP <=> dTTP. Reaction R02093. No gene is listed for this step.

Reaction sequence 3 (genes listed for only part of it):
Step 1: UMP <=> UDP. ATP + UMP <=> ADP + UDP (R00158, EC 2.7.4.22). Catalysed by uridylate kinase: pyrH (ACL_1155).
Step 2: UDP <=> UTP. Reaction R00156. No gene is listed for this step.
Step 3: UTP => CTP. ATP + UTP + Ammonia <=> ADP + Orthophosphate + CTP (R00571, EC 6.3.4.2). Catalysed by CTP synthase: pyrG (ACL_1396). Alternatively: ATP + UTP + L-Glutamine + H2O <=> ADP + Orthophosphate + CTP + L-Glutamate (R00573, EC 6.3.4.2). Catalysed by CTP synthase: pyrG.
Step 4: CTP <=> CDP. Reaction R00570. No gene is listed for this step.

Reaction sequence 4 (genes listed for only part of it):
Step 1: IMP => N6-(1,2-Dicarboxyethyl)-AMP. Reaction R01135. No gene is listed for this step.
Step 2: N6-(1,2-Dicarboxyethyl)-AMP => AMP. N6-(1,2-Dicarboxyethyl)-AMP <=> Fumarate + AMP (R01083, EC 4.3.2.2). Catalysed by adenylosuccinate lyase: purB (ACL_1332).
Step 3: AMP <=> ADP. ATP + AMP <=> 2 ADP (R00127, EC 2.7.4.3). Catalysed by adenylate kinase: adk (ACL_0108).
Step 4: ADP <=> ATP. Reaction R00331. No gene is listed for this step.

Reaction sequence 5 (genes listed for only part of it):
Step 1: GMP => Guanosine. GMP + H2O <=> Guanosine + Orthophosphate (R01227, EC 3.1.3.5). Catalysed by 5'/3'-nucleotidase: surE (ACL_0701).
Step 2: Guanosine <=> Guanine. Guanosine + Orthophosphate <=> Guanine + alpha-D-Ribose 1-phosphate (R02147, EC 2.4.2.1). Catalysed by purine-nucleoside phosphorylase: deoD (ACL_0698).
Step 3: Guanine => Xanthine. Reaction R01676. No gene is listed for this step.
Step 4: Xanthine => Urate. Reaction R02103 or R02107. No gene is listed for this step.

Further reactions:
IMP => Inosine. IMP + H2O <=> Inosine + Orthophosphate (R01126, EC 3.1.3.5). Catalysed by 5'/3'-nucleotidase: surE.
AMP => Adenosine. AMP + H2O <=> Adenosine + Orthophosphate (R00183, EC 3.1.3.5). Catalysed by 5'/3'-nucleotidase: surE.
Inosine <=> Hypoxanthine. Inosine + Orthophosphate <=> Hypoxanthine + alpha-D-Ribose 1-phosphate (R01863, EC 2.4.2.1). Catalysed by purine-nucleoside phosphorylase: deoD.
GMP <=> GDP. ATP + GMP <=> ADP + GDP (R00332, EC 2.7.4.8). Catalysed by guanylate kinase: gmk (ACL_0304).
Adenine <=> AMP. AMP + Diphosphate <=> Adenine + 5-Phospho-alpha-D-ribose 1-diphosphate (R00190, EC 2.4.2.7). Catalysed by adenine phosphoribosyltransferase: apt (ACL_0829).
Hypoxanthine => IMP. IMP + Diphosphate <=> Hypoxanthine + 5-Phospho-alpha-D-ribose 1-diphosphate (R01132, EC 2.4.2.8). Catalysed by hypoxanthine phosphoribosyltransferase: hpt (ACL_1385).
GMP => IMP. IMP + Ammonia + NADP+ <=> GMP + NADPH + H+ (R01134, EC 1.7.1.7). Catalysed by GMP reductase: guaC (ACL_0793).
dGMP => Deoxyguanosine. dGMP + H2O <=> Deoxyguanosine + Orthophosphate (R01968, EC 3.1.3.5). Catalysed by 5'/3'-nucleotidase: surE.
Deoxyguanosine <=> Guanine. Deoxyguanosine + Orthophosphate <=> Guanine + 2-Deoxy-D-ribose 1-phosphate (R01969, EC 2.4.2.1). Catalysed by purine-nucleoside phosphorylase: deoD.
Guanine => GMP. GMP + Diphosphate <=> Guanine + 5-Phospho-alpha-D-ribose 1-diphosphate (R01229, EC 2.4.2.8). Catalysed by hypoxanthine phosphoribosyltransferase: hpt.
dGMP <=> dGDP. ATP + dGMP <=> ADP + dGDP (R02090, EC 2.7.4.8). Catalysed by guanylate kinase: gmk.
Uracil => UMP. UMP + Diphosphate <=> Uracil + 5-Phospho-alpha-D-ribose 1-diphosphate (R00966, EC 2.4.2.9). Catalysed by uracil phosphoribosyltransferase: upp (ACL_0206).
UMP => Uridine. UMP + H2O <=> Uridine + Orthophosphate (R00963, EC 3.1.3.5). Catalysed by 5'/3'-nucleotidase: surE.
Uridine => UMP. ATP + Uridine <=> ADP + UMP (R00964, EC 2.7.1.48). Catalysed by uridine kinase: ACL_0381, udk (ACL_1139).
Uridine => UMP. GTP + Uridine <=> GDP + UMP (R00968, EC 2.7.1.48). Catalysed by uridine kinase: ACL_0381, udk.
Uridine <=> Uracil. Uridine + Orthophosphate <=> Uracil + alpha-D-Ribose 1-phosphate (R01876, EC 2.4.2.2). Catalysed by pyrimidine-nucleoside phosphorylase: deoA (ACL_0683).
CMP => Cytidine. CMP + H2O <=> Cytidine + Orthophosphate (R00511, EC 3.1.3.5). Catalysed by 5'/3'-nucleotidase: surE.
Cytidine => CMP. ATP + Cytidine <=> ADP + CMP (R00513, EC 2.7.1.48). Catalysed by uridine kinase: ACL_0381, udk.
CMP <=> CDP. ATP + CMP <=> ADP + CDP (R00512, EC 2.7.4.25). Catalysed by CMP/dCMP kinase: cmk (ACL_0876).
Cytidine => CMP. GTP + Cytidine <=> GDP + CMP (R00517, EC 2.7.1.48). Catalysed by uridine kinase: ACL_0381, udk.
Cytidine => Uridine. Cytidine + H2O <=> Uridine + Ammonia (R01878, EC 3.5.4.5). Catalysed by cytidine deaminase: cdd (ACL_0949).
Cytidine <=> Cytosine. Cytidine + Orthophosphate <=> Cytosine + alpha-D-Ribose 1-phosphate (R02296, EC 2.4.2.2). Catalysed by pyrimidine-nucleoside phosphorylase: deoA.
dCMP => dUMP. dCMP + H2O <=> dUMP + Ammonia (R01663, EC 3.5.4.12). Catalysed by dCMP deaminase: comEB (ACL_0821).
dUMP => dUDP. ATP + dUMP <=> ADP + dUDP (R02098, EC 2.7.4.9). Catalysed by dTMP kinase: tmk.
dUMP => Deoxyuridine. dUMP + H2O <=> Deoxyuridine + Orthophosphate (R02102, EC 3.1.3.5). Catalysed by 5'/3'-nucleotidase: surE.
Deoxyuridine => dUMP. ATP + Deoxyuridine <=> ADP + dUMP (R02099, EC 2.7.1.21). Catalysed by thymidine kinase: tdk (ACL_0058).
dCMP => Deoxycytidine. dCMP + H2O <=> Deoxycytidine + Orthophosphate (R01664, EC 3.1.3.5). Catalysed by 5'/3'-nucleotidase: surE.
dCMP <=> dCDP. ATP + dCMP <=> ADP + dCDP (R01665, EC 2.7.4.25). Catalysed by CMP/dCMP kinase: cmk.
Deoxycytidine => Deoxyuridine. Deoxycytidine + H2O <=> Deoxyuridine + Ammonia (R02485, EC 3.5.4.5). Catalysed by cytidine deaminase: cdd.
dTMP => Thymidine. dTMP + H2O <=> Thymidine + Orthophosphate (R01569, EC 3.1.3.5). Catalysed by 5'/3'-nucleotidase: surE.
Thymidine => dTMP. ATP + Thymidine <=> ADP + dTMP (R01567, EC 2.7.1.21). Catalysed by thymidine kinase: tdk.
Thymidine <=> Thymine. Thymidine + Orthophosphate <=> Thymine + 2-Deoxy-D-ribose 1-phosphate (R01570, EC 2.4.2.2). Catalysed by pyrimidine-nucleoside phosphorylase: deoA.
dTTP => dTMP. dTTP + H2O <=> dTMP + Diphosphate (R11323, EC 3.6.1.-). Catalysed by nucleoside triphosphate pyrophosphatase: maf (ACL_1383).
Adenosine <=> Adenine. Adenosine + Orthophosphate <=> Adenine + alpha-D-Ribose 1-phosphate (R01561, EC 2.4.2.1). Catalysed by purine-nucleoside phosphorylase: deoD.
Xanthine => Xanthosine 5'-phosphate. Xanthosine 5'-phosphate + Diphosphate <=> Xanthine + 5-Phospho-alpha-D-ribose 1-diphosphate (R02142, EC 2.4.2.8). Catalysed by hypoxanthine phosphoribosyltransferase: hpt.
Xanthosine 5'-phosphate => Xanthosine. Xanthosine 5'-phosphate + H2O <=> Xanthosine + Orthophosphate (R02719, EC 3.1.3.5). Catalysed by 5'/3'-nucleotidase: surE.
Xanthosine <=> Xanthine. Xanthosine + Orthophosphate <=> Xanthine + alpha-D-Ribose 1-phosphate (R02297, EC 2.4.2.1). Catalysed by purine-nucleoside phosphorylase: deoD.
ATP => dATP. ATP + Formate <=> dATP + CO2 + H2O (R11634, EC 1.1.98.6). Catalysed by ribonucleoside-triphosphate reductase (formate): nrdD (ACL_1293).
GTP => dGTP. GTP + Formate <=> dGTP + CO2 + H2O (R11633, EC 1.1.98.6). Catalysed by ribonucleoside-triphosphate reductase (formate): nrdD.
UTP => UMP. UTP + H2O <=> UMP + Diphosphate (R00662, EC 3.6.1.-). Catalysed by nucleoside triphosphate pyrophosphatase: maf.
UTP => dUTP. UTP + Formate <=> dUTP + CO2 + H2O (R11635, EC 1.1.98.6). Catalysed by ribonucleoside-triphosphate reductase (formate): nrdD.
CTP => CMP. CTP + H2O <=> CMP + Diphosphate (R00515, EC 3.6.1.-). Catalysed by nucleoside triphosphate pyrophosphatase: maf.
CTP => dCTP. CTP + Formate <=> dCTP + CO2 + H2O (R11636, EC 1.1.98.6). Catalysed by ribonucleoside-triphosphate reductase (formate): nrdD.
XTP => Xanthosine 5'-phosphate. XTP + H2O <=> Xanthosine 5'-phosphate + Diphosphate (R02720, EC 3.6.1.66). Catalysed by XTP/dITP diphosphohydrolase: ACL_0869.
dITP => 2'-Deoxyinosine 5'-phosphate. dITP + H2O <=> 2'-Deoxyinosine 5'-phosphate + Diphosphate (R03531, EC 3.6.1.66). Catalysed by XTP/dITP diphosphohydrolase: ACL_0869.
2'-Deoxyinosine 5'-phosphate => Deoxyinosine. 2'-Deoxyinosine 5'-phosphate + H2O <=> Deoxyinosine + Orthophosphate (R12958, EC 3.1.3.5). Catalysed by 5'/3'-nucleotidase: surE.
Deoxyinosine <=> Hypoxanthine. Deoxyinosine + Orthophosphate <=> Hypoxanthine + 2-Deoxy-D-ribose 1-phosphate (R02748, EC 2.4.2.1). Catalysed by purine-nucleoside phosphorylase: deoD.
dAMP <=> dADP. ATP + dAMP <=> ADP + dADP (R01547, EC 2.7.4.3). Catalysed by adenylate kinase: adk.
dAMP => Deoxyadenosine. dAMP + H2O <=> Deoxyadenosine + Orthophosphate (R02088, EC 3.1.3.5). Catalysed by 5'/3'-nucleotidase: surE.
Deoxyadenosine <=> Adenine. Deoxyadenosine + Orthophosphate <=> Adenine + 2-Deoxy-D-ribose 1-phosphate (R02557, EC 2.4.2.1). Catalysed by purine-nucleoside phosphorylase: deoD.

The pathway described above: Nucleotide metabolism - Acholeplasma laidlawii
KEGG pathway acl01232
Class: Pathway map
